Organism: Saccharomyces cerevisiae
Category: Metabolic

Summary
The biosynthesis of cardiolipin (CL) begins in the endoplasmic reticulum. Glycerone phosphate interacts with an NADPH resulting in the release of NADP and glycerol 3-phosphate. Glycerol 3-phosphate reacts with glycerol-3-phosphate O-acyltransferase resulting in the release of 1-acyl-sn-glycerol 3-phosphate (lysophosphatidic acid or LysoPA). The resulting compound reacts with an acyl-CoA via lysophosphatidate acyltransferase, resulting in the release of a phosphatidic acid (PA or 1,2-diacyl-sn-glycerol 3-phosphate). Phosphatidic acid is transported to the mitochondrial outer membrane. Once in, it gets transported into the mitochondrial inner membrane. The phosphatidic acid reacts with cytidine triphosphate through a phosphatidate cytidyltransferase resulting in the release of a CDP-diacylglycerol (CDP-DG). The resulting compound reacts with a glycerol 3-phosphate through a CDP-diacylglycerol-glycerol-3-phosphate 3-phosphatidyltransferase resulting in the release of cytidine monophosphate and phosphatidylglycerophosphate (PGP). PGP reacts with phosphatidylglycerophosphatase GEP4 resulting in the release of phosphatidylglycerol (PG). PG reacts with a CDP-DG through a cardiolipin synthase resulting in the release of CL and cytidine monophosphate. Cardiolipin remodelling begins with the removal of an acyl chain to form 1-monolysocardiolipin (1-MLCL) via the lipase Cld1p. This is followed by the enzyme Taz1p transferring an acyl chain from a phospholipid (e.g. phosphatidylcholine) to reform cardiolipin.

Reactions and transport
1. Hydrogen Ion + Glycerone phosphate + NADPH => NADP + Glycerol 3-phosphate
2. (2E)-Hexadecenoyl-CoA + Glycerol 3-phosphate => Coenzyme A + 1-palmitoylglycerol 3-phosphate; enzyme: Glycerol-3-phosphate O-acyltransferase (GPT2, SCT1)
3. Palmityl-CoA + 1-palmitoylglycerol 3-phosphate => Coenzyme A + PA(12:0/14:1(9Z)); enzyme: oleoyl-CoA: lysophosphatidate acyltransferase (LOA1, ALE1, TGL4, SLC1, TGL5)
4. Transport: PA(12:0/14:1(9Z)) [Mitochondrial Outer Membrane] => PA(12:0/14:1(9Z)) [Inner Membrane]; transporter: Ups1/Mdm35p heterodimer (UPS1, MDM35)
5. Transport: PA(12:0/14:1(9Z)) [Endoplasmic Reticulum] => PA(12:0/14:1(9Z)) [Mitochondrial Outer Membrane]; transporter: ERMES COMPLEX (MMM1, MDM12, MDM10, MDM34)
6. PA(12:0/14:1(9Z)) + Cytidine triphosphate + Hydrogen Ion => CDP-DG(12:0/14:1(9Z)) + Pyrophosphate; enzyme: Phosphatidate cytidylyltransferase (CDS1, TAM41); EC 2.7.7.41
7. CDP-DG(12:0/14:1(9Z)) + Glycerol 3-phosphate => Cytidine monophosphate + PGP(16:0/16:0) + Hydrogen Ion; enzyme: CDP-diacylglycerol--glycerol-3-phosphate 3-phosphatidyltransferase (PGS1); EC 2.7.8.5
8. Water + PGP(16:0/16:0) => PG(16:0/16:0) + Phosphate; enzyme: Phosphatidylglycerophosphatase GEP4, mitochondrial (GEP4); EC 3.1.3.27
9. PG(16:0/16:0) + CDP-DG(22:0/24:0) => Cytidine monophosphate + CL(12:0/14:1(9Z)/22:0/24:0) + Hydrogen Ion; enzyme: Cardiolipin synthase (CMP-forming) (CRD1); EC 2.7.8.41
10. CL(12:0/14:1(9Z)/22:0/24:0) => CL(12:0/14:1(9Z)/22:0/24:0) (the change is not specified)
11. CL(12:0/14:1(9Z)/22:0/24:0) => 1-MLCL(0:0/16:0/16:0/16:0); enzyme: lipase Cldp1 (CENPK1137D_3078)
12. 1-MLCL(0:0/16:0/16:0/16:0) => 2-MLCL(16:0/16:0/16:0/0:0)
13. 2-MLCL(16:0/16:0/16:0/0:0) => 2-MLCL(16:0/16:0/16:0/0:0) (the change is not specified)
14. 2-MLCL(16:0/16:0/16:0/0:0) => CL(12:0/14:1(9Z)/22:0/24:0); enzyme: transacylase Taz1p (CENPK1137D_1833)

Proteins
Glycerol-3-phosphate O-acyltransferase 2 (GPT2, P36148); Glycerol-3-phosphate O-acyltransferase 1 (SCT1, P32784); acyl-CoA:lyso-phospholipid acyltransferase (ALE1, Q08548); Probable 1-acyl-sn-glycerol-3-phosphate acyltransferase (SLC1, P33333); Lipase 4 (TGL4, P36165); Lysophosphatidic acid:oleoyl-CoA acyltransferase 1 (LOA1, Q06508); Lipase 5 (TGL5, Q12043); CDP-diacylglycerol--glycerol-3-phosphate 3-phosphatidyltransferase (PGS1, P25578); Phosphatidate cytidylyltransferase, mitochondrial (TAM41, P53230); Phosphatidylglycerophosphatase GEP4, mitochondrial (GEP4, P38812); Protein UPS1, mitochondrial (UPS1, Q05776); Mitochondrial distribution and morphology protein 34 (MDM34, P53083); Phosphatidate cytidylyltransferase (CDS1, P38221); Mitochondrial distribution and morphology protein 35 (MDM35, O60200); Maintenance of mitochondrial morphology protein 1 (MMM1, P41800); Mitochondrial distribution and morphology protein 10 (MDM10, P18409); Mitochondrial distribution and morphology protein 12 (MDM12, Q92328); Cardiolipin synthase (CMP-forming) (CRD1, Q07560); lipase Cldp1 (CENPK1137D_3078, N1P9W4); transacylase Taz1p (CENPK1137D_1833, N1NWI7)

Metabolites
(2E)-Hexadecenoyl-CoA; 1-MLCL(0:0/16:0/16:0/16:0); 1-palmitoylglycerol 3-phosphate; 2-MLCL(16:0/16:0/16:0/0:0); CDP-DG(12:0/14:1(9Z)); CDP-DG(22:0/24:0); CL(12:0/14:1(9Z)/22:0/24:0); Coenzyme A; Cytidine monophosphate; Cytidine triphosphate; Glycerol 3-phosphate; Glycerone phosphate; Hydrogen Ion; NADP; NADPH; PA(12:0/14:1(9Z)); PG(16:0/16:0); PGP(16:0/16:0); Palmityl-CoA; Phosphate; Pyrophosphate; Water

Pathway: Cardiolipin Biosynthesis CL(12:0/14:1(9Z)/22:0/24:0) (SMP0005987, PW006785)